Insect hormone biosynthesis in Paracoccus denitrificans (strain Pd 1222)
Subsystem of Path2Models BMID000000140337, a genome-scale metabolic model of Paracoccus denitrificans (strain Pd 1222). It holds 1 reaction.
The model assigns no subsystems; reactions are grouped by the KEGG pathway of their KEGG reaction, so a group may be only a fragment of its pathway. Arrows are two-way because the pipeline did not curate directions.

1. 2-trans,6-trans-farnesol:NADP+ 1-oxidoreductase, EC 1.1.1.216
   H(+) + (2E,6E)-farnesal + NADPH <-> (2E,6E)-farnesol + NADP(+)  (intracellular)
   KEGG R03264